One subsystem of Alcanivorax-pacificus (paromita98/RECONSTRUCTION-OF-GENOME-SCALE-METABOLIC-MODEL), a genome-scale metabolic model of Isoalcanivorax pacificus: 21 reactions.

1. Ethanol:NAD+ oxidoreductase, EC 1.1.1.1
   NAD + Ethanol ⇌ H+ + NADH + Acetaldehyde  (cytosol)

2. Glycerol:NAD+ oxidoreductase, EC 1.1.1.1
   NAD + Glycerol ⇌ H+ + NADH + D-Glyceraldehyde  (cytosol)

3. L-Leucine:2-oxoglutarate aminotransferase, EC 2.6.1.42
   2-Oxoglutarate + L-Leucine ⇌ L-Glutamate + 4MOP  (cytosol)

4. L-Valine:2-oxoglutarate aminotransferase, EC 2.6.1.42
   2-Oxoglutarate + L-Valine ⇌ L-Glutamate + 3-Methyl-2-oxobutanoate  (cytosol)

5. L-Isoleucine:2-oxoglutarate aminotransferase, EC 2.6.1.42
   2-Oxoglutarate + L-Isoleucine ⇌ L-Glutamate + 3MOP  (cytosol)

6. (3S)-3-Methyl-2-oxopentanoate carboxy-lyase, EC 4.1.1.72
   H+ + 3MOP → CO2 + 2-Methylbutanal  (cytosol)

7. Retinol:NAD+ oxidoreductase, EC 1.1.1.1
   NAD + Retinol ⇌ H+ + Retinal + NADH  (cytosol)

8. Propane-1,3-diol:NAD+ 1-oxidoreductase, EC 1.1.1.1
   H+ + NADH + Propanal ⇌ NAD + Optal  (cytosol)

9. Phenylethylalcohol:NAD+ oxidoreductase, EC 1.1.1.1
   NAD + 2-phenylethanol ⇌ H+ + NADH + alpha-Tolualdehyde  (cytosol)

10. 4-Hydroxyphenylethanol:NAD+ oxidoreductase, EC 1.1.1.1
   NAD + Tyrosol ⇌ H+ + NADH + 4-Hydroxyphenylacetaldehyde  (cytosol)

11. rxn03282, EC 1.1.1.1
   NAD + 5beta-Cholestane-3alpha,7alpha,26-triol ⇌ H+ + NADH + 3alpha,7alpha-Dihydroxy-5beta-cholestan-26-al  (cytosol)

12. 3,4-Dihydroxyphenylethyleneglycol:NAD+ oxidoreductase, EC 1.1.1.1
   NAD + 3,4-Dihydroxyphenylethyleneglycol ⇌ H+ + NADH + 3,4-Dihydroxymandelaldehyde  (cytosol)

13. 3-Methylbutanol:NAD(P) oxidoreductase, EC 1.1.1.1
   NAD + Isoamyl alcohol ⇌ H+ + NADH + 3-Methylbutanal  (cytosol)

14. 1-hydroxymethylnaphthalene:NAD+ oxidoreductase, EC 1.1.1.1
   NAD + 1-Naphthalenemethanol ⇌ H+ + NADH + 1-Naphthaldehyde  (cytosol)

15. (2-naphthyl)methanol:NAD+ oxidoreductase, EC 1.1.1.1
   NAD + (2-Naphthyl)methanol ⇌ H+ + NADH + 2-Naphthaldehyde  (cytosol)

16. Trichloroethanol:NAD+ oxidoreductase, EC 1.1.1.1
   H+ + NADH + Chloral hydrate → H2O + NAD + Trichloroethanol  (cytosol)

17. alcophosphamide:NAD+ oxidoreductase, EC 1.1.1.1
   H+ + NADH + Aldophosphamide ⇌ NAD + Alcophosphamide  (cytosol)

18. 2-phenyl-1,3-propanediol monocarbamate:NAD+ oxidoreductase, EC 1.1.1.1
   NAD + 2-Phenyl-1,3-propanediol monocarbamate ⇌ H+ + NADH + 3-Carbamoyl-2-phenylpropionaldehyde  (cytosol)

19. 4-hydroxy-5-phenyltetrahydro-1,3-oxazin-2-one:NAD+ oxidoreductase, EC 1.1.1.1
   NAD + 4-Hydroxy-5-phenyltetrahydro-1,3-oxazin-2-one ⇌ H+ + NADH + 5-Phenyl-1,3-oxazinane-2,4-dione  (cytosol)

20. trans-3-Chloro-2-propene-1-ol:NAD+ oxidoreductase, EC 1.1.1.1
   NAD + trans-3-Chloro-2-propene-1-ol ⇌ H+ + NADH + 3-Chloroallyl aldehyde  (cytosol)

21. cis-3-Chloro-2-propene-1-ol:NAD+ oxidoreductase, EC 1.1.1.1
   NAD + cis-3-Chloro-2-propene-1-ol ⇌ H+ + NADH + cis-3-Chloroallyl aldehyde  (cytosol)

Subsystem: L-leucine degradation III